D-Glutamine and D-glutamate metabolism in Veillonella infantium
Subsystem of 1911679.3 (emmamglass/ProbioticsAndWomensHealth), a genome-scale metabolic model of Veillonella infantium. It holds 3 reactions and 3 genes.
The model file names no subsystems; reactions are grouped by the subsystem or pathway that their identifiers have in BiGG, VMH, KEGG or MetaCyc, so a group may be only a fragment of its pathway.
Gene identifiers with a prefix, such as vdn:NCTC11831_00781, appear to be sequence matches in KEGG and can belong to other species.

1. UDP-N-acetylmuramate:L-alanine ligase (ADP-forming), EC 6.3.2.8
   L-Alanine + UDP-MurNAc + ATP => UDP-N-acetylmuramoyl-L-alanine + ADP + Phosphate + H+  (cytosol)
   Genes: vdn:NCTC11831_00781

2. UDP-N-acetylmuramoyl-L-alanine:D-glutamate ligase(ADP-forming), EC 6.3.2.9
   D-Glutamate + UDP-N-acetylmuramoyl-L-alanine + ATP => UDP-N-acetylmuramoyl-L-alanyl-D-glutamate + ADP + Phosphate + H+  (cytosol)
   Genes: vdn:NCTC11831_00779

3. Glutamate Racemase, EC 5.1.1.3
   L-Glutamate <=> D-Glutamate  (cytosol)
   Genes: vdn:NCTC11831_00417

Genes: vdn:NCTC11831_00781, vdn:NCTC11831_00779, vdn:NCTC11831_00417